25571 (SBRG/Pseudomonas_putida_GEMs): Glyoxylate and dicarboxylate metabolism
Organism: an organism or community that the file does not name
5 reactions and 5 genes.
The model file names no subsystems; reactions are grouped by the subsystem or pathway that their identifiers have in BiGG, VMH, KEGG or MetaCyc, so a group may be only a fragment of its pathway.

- Glycolate + O2 => Glyoxylate + Hydrogen peroxide in the cytosol. Glycolate oxidase (EC 1.1.3.15), encoded by PP_3745 and PP_3746 and PP_3747.
- Glyoxylate + H2O + O2 => Hydrogen peroxide + H+ + Oxalate in the cytosol. glyoxylate oxidase (EC 1.2.3.5), no gene assigned.
- Glycine + H2O + O2 => Glyoxylate + Hydrogen peroxide + Ammonium in the cytosol. glycine oxidase (EC 1.4.3.19, 1.4.3.3), encoded by PP_0612.
- NAD+ + Meso Tartaric acid <=> H+ + NADH + Oxaloglycolate in the cytosol. Tartrate dehydrogenase (EC 1.1.1.93), encoded by ycsA.
- NAD+ + L-tartrate <=> H+ + NADH + Oxaloglycolate in the cytosol. Tartrate dehydrogenase (EC 1.1.1.93), encoded by ycsA.